One subsystem of iLB1025 (pwendering/respiration_modelling), a genome-scale metabolic model of an organism or community that the file does not name: 3 reactions and 3 genes.
The model file names no subsystems; reactions are grouped by the subsystem or pathway that their identifiers have in BiGG, VMH, KEGG or MetaCyc, so a group may be only a fragment of its pathway.

1. HMG CoA Reductase, EC 1.1.1.34
   2 H+ + (S)-3-Hydroxy-3-methylglutaryl-CoA + 2 NADPH -> CoA + (R)-Mevalonate + 2 NADP+  (cytoplasm)
   Genes: 307410

2. 5-phosphomevalonate kinase, EC 2.7.4.2
   (R)-5-Phosphomevalonate + ATP -> (R)-5-Phosphomevalonate + ADP  (cytoplasm)
   Genes: 307701

3. Diphosphomevalonate decarboxylase, EC 4.1.1.33
   (R)-5-Phosphomevalonate + ATP -> ADP + CO2 + Isopentenyl diphosphate + Phosphate  (cytoplasm)
   Genes: 304129

Subsystem: Sterol Biosynthesis